2702.338 (emmamglass/bacterialvaginosis_interactions): Purine metabolism
Organism: Gardnerella vaginalis
63 reactions and 53 genes.
The model file names no subsystems; reactions are grouped by the subsystem or pathway that their identifiers have in BiGG, VMH, KEGG or MetaCyc, so a group may be only a fragment of its pathway.
Identifiers like kcr:Kcr_0134 are KEGG genes, often of other species, which seem to stand in for this genome's matching genes.

1. 2'-Deoxyguanosine 5'-diphosphate:oxidized-thioredoxin (rxn30429_c), EC 1.17.4.1
   GDP + trdrd ⇌ dGDP + H2O + trdox  (cytosol)
   Genes: kcr:Kcr_0134 or gva:HMPREF0424_0177 or gvg:HMPREF0421_21333

2. Dgmp Phosphotransferase (rxn32939_c), EC 2.7.4.12, 2.7.4.8
   ATP + H+ + dGMP ⇌ ADP + dGDP  (cytosol)
   Genes: gva:HMPREF0424_0915

3. dATP:pyruvate O2-phosphotransferase (rxn35430_c), EC 2.7.1.40
   Phosphoenolpyruvate + H+ + dGDP ⇌ Pyruvate + dGTP  (cytosol)
   Genes: gva:HMPREF0424_0607

4. GTP:pyruvate 2-O-phosphotransferase (rxn35442_c), EC 2.7.1.40
   GDP + Phosphoenolpyruvate + H+ ⇌ Pyruvate + GTP  (cytosol)
   Genes: gva:HMPREF0424_0607

5. dATP:pyruvate 2-O-phosphotransferase (rxn35439_c), EC 2.7.1.40
   Phosphoenolpyruvate + H+ + dADP ⇌ dATP + Pyruvate  (cytosol)
   Genes: gva:HMPREF0424_0607

6. 2'-Deoxyguanosine 5'-triphosphate diphosphohydrolase (rxn32974_c), EC 3.6.1.-, 3.6.1.19
   dGTP + H2O → PPi + 2 H+ + dGMP  (cytosol)
   Genes: cst:CLOST_0588 or gva:HMPREF0424_0340

7. 2'-Deoxyguanosine 5'-monophosphate phosphohydrolase (rxn32378_c), EC 3.1.3.5
   dGMP + H2O → Deoxyguanosine + Phosphate  (cytosol)
   Genes: bana:BARAN1_0251 or vcp:H9L18_13020

8. dGTP triphosphohydrolase (rxn01352_c), EC 3.1.5.1
   H2O + dGTP ⇌ Triphosphate + Deoxyguanosine + H+  (cytosol)
   Genes: gva:HMPREF0424_1051

9. 2'-Deoxyadenosine 5'-diphosphate:oxidized-thioredoxin (rxn30428_c), EC 1.17.4.1
   ADP + trdrd ⇌ dADP + H2O + trdox  (cytosol)
   Genes: kcr:Kcr_0134 or gva:HMPREF0424_0177 or gvg:HMPREF0421_21333

10. Atp:Damp Phosphotransferase (rxn32473_c), EC 2.7.4.11, 2.7.4.3
   ATP + H+ + dAMP ⇌ ADP + dADP  (cytosol)
   Genes: gva:HMPREF0424_0272

11. 3.6.4.9-RXN (rxn38233_c), EC 3.6.1.15, 3.6.1.3, 3.6.1.5
   H2O + ATP → ADP + Phosphate + H+  (cytosol)
   Genes: cmq:B840_02390 or sta:STHERM_c14920 or cki:Calkr_2296 or opr:Ocepr_0567

12. 5'-Nucleotidase (rxn31973_c), EC 3.1.3.5
   H2O + AMP → Adenosine + Phosphate  (cytosol)
   Genes: bana:BARAN1_0251 or vcp:H9L18_13020

13. N-Ribosyladenine Ribohydrolase (rxn37586_c), EC 3.2.2.1, 3.2.2.7
   H2O + Adenosine ⇌ Adenine + beta-D-Ribofuranose  (cytosol)
   Genes: gvg:HMPREF0421_21146

14. ADENPRIBOSYLTRAN-RXN (rxn38024_c), EC 2.4.2.7, 2.4.2.8
   Adenine + PRPP → PPi + AMP + H+  (cytosol)
   Genes: gva:HMPREF0424_1133 or syf:Synpcc7942_2454 or gva:HMPREF0424_0834

15. Amp Phosphoribohydrolase (rxn15018_c), EC 3.2.2.4
   H2O + AMP ⇌ alpha-D-Ribose 5-phosphate + Adenine  (cytosol)
   Genes: xpo:XPG1_2741

16. Inosinase (rxn37600_c), EC 3.2.2.1, 3.2.2.2
   H2O + Inosine ⇌ HYXN + beta-D-Ribofuranose  (cytosol)
   Genes: gvg:HMPREF0421_21146

17. Hypoxanthine Phosphoribosyltransferase (rxn32969_c), EC 2.4.2.8
   HYXN + PRPP → PPi + H+ + IMP  (cytosol)
   Genes: gva:HMPREF0424_1133

18. 5'-AMP nucleotidase (rxn30907_c), EC 3.1.3.5, 3.1.3.99
   IMP + H2O ⇌ Inosine + Phosphate  (cytosol)
   Genes: bana:BARAN1_0251 or vcp:H9L18_13020

19. ADENYLOSUCCINATE-SYNTHASE-RXN (rxn27686_c), EC 6.3.4.4
   GTP + L-Aspartate + IMP → Phosphate + GDP + 2 H+ + Adenylosuccinate  (cytosol)
   Genes: gva:HMPREF0424_0115

20. 6-N-(1,2-dicarboxyethyl)AMP AMP-lyase (rxn27708_c), EC 4.3.2.2
   Adenylosuccinate ⇌ AMP + Fumarate  (cytosol)
   Genes: gva:HMPREF0424_0707

21. 6-N-(1,2-Dicarboxyethyl)Amp Amp-Lyase (rxn35698_c), EC 4.3.2.2
   SAICAR ⇌ Fumarate + AICAR  (cytosol)
   Genes: gva:HMPREF0424_0707

22. 10-Formyltetrahydrofolate:5'-phosphoribosyl-5-amino-4- (rxn27692_c), EC 2.1.2.3
   10-Formyltetrahydrofolate + AICAR ⇌ FAICAR + Tetrahydrofolate  (cytosol)
   Genes: gva:HMPREF0424_0832

23. Phosphoribosylglycinamide Formyltransferase (rxn32750_c), EC 2.1.2.2
   10-Formyltetrahydrofolate + GAR ⇌ H+ + Tetrahydrofolate + N-Formyl-GAR  (cytosol)
   Genes: gva:HMPREF0424_1029

24. Phosphoribosylformylglycinamidine Synthase (rxn32174_c), EC 6.3.5.3
   N-Formyl-GAR + H2O + ATP + L-Glutamine → ADP + Phosphate + L-Glutamate + H+ + 5'-Phosphoribosylformylglycinamidine  (cytosol)
   Genes: gva:HMPREF0424_1031

25. Phosphoribosylformylglycinamidine Cyclo-Ligase (rxn32851_c), EC 6.3.3.1
   5'-Phosphoribosylformylglycinamidine + ATP ⇌ AIR + ADP + Phosphate + H+  (cytosol)
   Genes: erm:EYR00_11420 or gva:HMPREF0424_1033

26. 5-Amino-1-(5-Phospho-D-Ribosyl)Imidazole:Carbon-Dioxide Ligase (Adp-Forming) (rxn05114_c), EC 6.3.4.18
   ATP + H2CO3 + AIR → 5-phosphoribosyl-5-carboxyaminoimidazole + ADP + Phosphate + 2 H+  (cytosol)
   Genes: gva:HMPREF0424_1039

27. IMP 1,2-hydrolase (decyclizing) (rxn30710_c), EC 2.1.2.3, 3.5.4.10
   FAICAR → H2O + IMP  (cytosol)
   Genes: gva:HMPREF0424_0832

28. IMP dehydrogenase (rxn27944_c), EC 1.1.1.205
   H2O + NAD + IMP ⇌ NADH + H+ + XMP  (cytosol)
   Genes: gva:HMPREF0424_1082 or gva:HMPREF0424_0814

29. Xanthosine 5'-Phosphate Phosphohydrolase (rxn33762_c), EC 3.1.3.5
   XMP + H2O → Xanthosine + Phosphate  (cytosol)
   Genes: bana:BARAN1_0251 or vcp:H9L18_13020

30. RXN0-363 (rxn32246_c), EC 3.2.2.1, 3.2.2.8
   H2O + Xanthosine ⇌ D-Ribose + XAN  (cytosol)
   Genes: gvg:HMPREF0421_21146

31. Xmp:Pyrophosphate Phosphoribosyltransferase (rxn33365_c), EC 2.4.2.22, 2.4.2.8
   XAN + PRPP → PPi + H+ + XMP  (cytosol)
   Genes: gva:HMPREF0424_1133 or gva:HMPREF0424_0364

32. Gmp Synthetase (rxn27919_c), EC 6.3.4.1, 6.3.5.2
   ATP + NH3 + XMP → PPi + AMP + 3 H+ + GMP  (cytosol)
   Genes: gva:HMPREF0424_0626

33. 5'-AMP nucleotidase (rxn30908_c), EC 3.1.3.5
   GMP + H2O ⇌ Guanosine + Phosphate  (cytosol)
   Genes: bana:BARAN1_0251 or vcp:H9L18_13020

34. Guanosine ribohydrolase (rxn15229_c), EC 3.2.2.1
   H2O + Guanosine ⇌ Guanine + beta-D-Ribofuranose  (cytosol)
   Genes: gvg:HMPREF0421_21146

35. Diphosphate 5-Phospho-Alpha-D-Ribosyltransferase (rxn32386_c), EC 2.4.2.22, 2.4.2.7, 2.4.2.8
   Guanine + PRPP → PPi + H+ + GMP  (cytosol)
   Genes: gva:HMPREF0424_1133 or gva:HMPREF0424_0364 or syf:Synpcc7942_2454 or gva:HMPREF0424_0834

36. Guanylate Kinase (rxn32176_c), EC 2.7.4.8
   ATP + H+ + GMP ⇌ ADP + GDP  (cytosol)
   Genes: gva:HMPREF0424_0915

37. Guanine Deaminase (rxn33256_c), EC 3.5.4.3
   H2O + H+ + Guanine → NH3 + XAN  (cytosol)
   Genes: rru:Rru_A0650

38. GMP synthase (rxn38134_c), EC 6.3.5.2
   H2O + ATP + L-Glutamine + XMP → PPi + AMP + L-Glutamate + 3 H+ + GMP  (cytosol)
   Genes: gva:HMPREF0424_0626

39. 2'-Deoxyadenosine 5'-monophosphate phosphohydrolase (rxn33474_c), EC 3.1.3.5
   dAMP + H2O → Deoxyadenosine + Phosphate  (cytosol)
   Genes: bana:BARAN1_0251 or vcp:H9L18_13020

40. Glutamine Ribosylpyrophosphate 5-Phosphate Amidotransferase (rxn28100_c), EC 2.4.2.14
   H2O + L-Glutamine + PRPP → 5-Phosphoribosylamine + PPi + L-Glutamate + H+  (cytosol)
   Genes: gva:HMPREF0424_1032

41. Phosphoribosylglycinamide Synthetase (rxn27916_c), EC 6.3.4.13
   ATP + Glycine + 5-Phosphoribosylamine → GAR + ADP + Phosphate + H+  (cytosol)
   Genes: gva:HMPREF0424_1034

42. Gtp Diphosphokinase (rxn33193_c), EC 2.7.6.5
   ATP + GTP ⇌ Guanosine 5'-triphosphate,3'-diphosphate + AMP + 2 H+  (cytosol)
   Genes: gva:HMPREF0424_0704 or gva:HMPREF0424_1091

43. Guanosine-5'-Triphosphate,3'-Diphosphate Pyrophosphatase (rxn33412_c), EC 3.6.1.11, 3.6.1.40
   H2O + Guanosine 5'-triphosphate,3'-diphosphate → Phosphate + H+ + Guanosine 3',5'-bis(diphosphate)  (cytosol)
   Genes: gva:HMPREF0424_0667

44. Guanosine-3',5'-bis(diphosphate) 3'-pyrophosphohydrolase (rxn33062_c), EC 3.1.7.2
   Guanosine 3',5'-bis(diphosphate) + H2O → PPi + GDP  (cytosol)
   Genes: gva:HMPREF0424_0704

45. 5-carboxyamino-1-(5-phospho-D-ribosyl)imidazole carboxymutase (rxn05115_c), EC 5.4.99.18
   5'-Phosphoribosyl-4-carboxy-5-aminoimidazole → 5-phosphoribosyl-5-carboxyaminoimidazole + H+  (cytosol)
   Genes: gva:HMPREF0424_1038

46. APS:ATP adenylyltransferase (rxn35431_c), EC 2.7.7.53
   APS + ATP → Sulfate + AppppA + H+  (cytosol)
   Genes: noy:EXE57_16890

47. P1,P4-Bis(5'-Adenosyl)-Tetraphosphate Adenylohydrolase (rxn00133_c), EC 3.6.1.17, 3.6.1.61
   H2O + AppppA ⇌ ATP + AMP + H+  (cytosol)
   Genes: pas:Pars_2202

48. ADP:ATP adenylyltransferase (rxn35428_c), EC 2.7.7.53
   ATP + ADP → Phosphate + H+ + AppppA  (cytosol)
   Genes: noy:EXE57_16890

49. Sulfate Adenylyltransferase (rxn33490_c), EC 2.7.7.4
   PPi + APS → ATP + Sulfate  (cytosol)
   Genes: gak:X907_0578 or rpe:RPE_1761 or pmob:HG718_01310 or abq:ABAZ39_06030 or azt:TSH58p_03810

50. Adenylylsulfate Kinase (rxn27688_c), EC 2.7.1.25
   ATP + APS ⇌ 3-phosphoadenylylsulfate + ADP + H+  (cytosol)
   Genes: gak:X907_0578 or rpe:RPE_1761 or pmob:HG718_01310 or abq:ABAZ39_06030 or azt:TSH58p_03810

51. P1,P4-Bis(5'-nucleosyl)-tetraphosphate nucleotidohydrolase (rxn02020_c), EC 3.6.1.17
   XppppX + H2O → XTP + H+ + XMP  (cytosol)
   Genes: pas:Pars_2202

52. XTP pyrophosphohydrolase (rxn01962_c), EC 3.6.1.-, 3.6.1.19, 3.6.1.66
   XTP + H2O → PPi + 2 H+ + XMP  (cytosol)
   Genes: cst:CLOST_0588 or gva:HMPREF0424_0340

53. Bis(5'-Nucleosyl)-Tetraphosphatase (Asymmetrical) (rxn32324_c), EC 3.6.1.17
   GppppG + H2O → GTP + H+ + GMP  (cytosol)
   Genes: pas:Pars_2202

54. 1-(5'-Phosphoribosyl)-5-Amino-4-Imidazolecarboxamide:Pyrophosphate Phosphoribosyltransferase (rxn03039_c), EC 2.4.2.7
   5-Amino-4-imidazolecarboxyamide + PRPP → AICAR + PPi + H+  (cytosol)
   Genes: syf:Synpcc7942_2454 or gva:HMPREF0424_0834

55. Allantoinase (rxn19141_c), EC 3.5.2.5
   (S)-(+)-allantoin + H2O → Allantoate + H+  (cytosol)
   Genes: gva:HMPREF0424_0775

56. Allantoate deiminase (rxn33359_c), EC 3.5.3.9
   H2O + 2 H+ + Allantoate ⇌ Ureidoglycine + CO2 + NH3  (cytosol)
   Genes: gva:HMPREF0424_0773

57. 2'-Deoxyinosine-5'-triphosphate pyrophosphohydrolase (rxn02518_c), EC 3.6.1.-, 3.6.1.19
   dITP + H2O → dIMP + PPi + 2 H+  (cytosol)
   Genes: cst:CLOST_0588 or gva:HMPREF0424_0340

58. GTP diphosphohydrolase (diphosphate-forming) (rxn33568_c), EC 3.6.1.19, 3.6.1.8
   H2O + GTP → PPi + 2 H+ + GMP  (cytosol)
   Genes: cst:CLOST_0588 or gva:HMPREF0424_0340

59. Inosine 5'-triphosphate pyrophosphohydrolase (rxn32148_c), EC 3.6.1.-, 3.6.1.19, 3.6.1.8
   ITP + H2O → PPi + 2 H+ + IMP  (cytosol)
   Genes: cst:CLOST_0588 or gva:HMPREF0424_0340

60. Phosphoribosylaminoimidazole-Succinocarboxamide Synthetase (rxn37546_c), EC 6.3.2.6
   ATP + L-Aspartate + 5'-Phosphoribosyl-4-carboxy-5-aminoimidazole → ADP + Phosphate + 2 H+ + SAICAR  (cytosol)
   Genes: gva:HMPREF0424_1030

61. Adenylate Cyclase, Nucleus (rxn35429_c), EC 4.6.1.1
   ATP → cAMP + PPi + H+  (cytosol)
   Genes: arp:NIES39_A07050 or aba:Acid345_2395 or ter:Tery_3412 or lfs:HFV01_24045

62. Guanylate Cyclase, Nucleus (rxn35443_c), EC 4.6.1.1, 4.6.1.2
   GTP → cGMP + PPi + H+  (cytosol)
   Genes: arp:NIES39_A07050 or aba:Acid345_2395 or ter:Tery_3412 or lfs:HFV01_24045

63. Adenylokinase (rxn27685_c), EC 2.7.4.3
   ATP + AMP + H+ ⇌ 2 ADP  (cytosol)
   Genes: gva:HMPREF0424_0272

Genes: gva:HMPREF0424_0707, erm:EYR00_11420, gva:HMPREF0424_1033, kcr:Kcr_0134, gva:HMPREF0424_0177, gvg:HMPREF0421_21333, cmq:B840_02390, sta:STHERM_c14920, cki:Calkr_2296, opr:Ocepr_0567, bana:BARAN1_0251, vcp:H9L18_13020, gva:HMPREF0424_1133, syf:Synpcc7942_2454, gva:HMPREF0424_0834, gva:HMPREF0424_0364, gva:HMPREF0424_1032, gva:HMPREF0424_0704, gva:HMPREF0424_1091, gva:HMPREF0424_1038, noy:EXE57_16890, gvg:HMPREF0421_21146, gva:HMPREF0424_0915, gak:X907_0578, rpe:RPE_1761, pmob:HG718_01310, abq:ABAZ39_06030, azt:TSH58p_03810, gva:HMPREF0424_0832, pas:Pars_2202, gva:HMPREF0424_0775, gva:HMPREF0424_0115, cst:CLOST_0588, gva:HMPREF0424_0340, gva:HMPREF0424_1034, gva:HMPREF0424_1030, arp:NIES39_A07050, aba:Acid345_2395, ter:Tery_3412, lfs:HFV01_24045, gva:HMPREF0424_1082, gva:HMPREF0424_0814, gva:HMPREF0424_1051, rru:Rru_A0650, gva:HMPREF0424_0667, gva:HMPREF0424_0607, gva:HMPREF0424_1039, gva:HMPREF0424_0272, gva:HMPREF0424_0773, xpo:XPG1_2741, gva:HMPREF0424_1031, gva:HMPREF0424_0626, gva:HMPREF0424_1029